meoh_v2_KBase_model (marichards/methanococcus): Methane metabolism
Organism: an organism or community that the file does not name
21 reactions and 34 genes.
The model file names no subsystems; reactions are grouped by the subsystem or pathway that their identifiers have in BiGG, VMH, KEGG or MetaCyc, so a group may be only a fragment of its pathway.

1. (2R)-O-phospho-3-sulfolactate sulfo-lyase (rxn07307_c0__c0), EC 4.4.1.19
   Phosphoenolpyruvate + Sulfite -> (2R)-Phosphosulfolactate  (cytosol_0)
   Genes: kb|g.575.peg.273

2. 2 phospho 3 sulfolactate phosphohydrolase (rxn04036_c0__c0), EC 3.1.3.71
   (2R)-Phosphosulfolactate + H2O -> (2R)-3-Sulfolactate + H+ + Phosphate  (cytosol_0)
   Genes: kb|g.575.peg.161

3. D-Fructose-1,6-bisphosphate D-glyceraldehyde-3-phosphate-lyase (rxn00786_c0__c0), EC 4.1.2.13
   D-fructose-1,6-bisphosphate <-> Glycerone-phosphate + Glyceraldehyde3-phosphate  (cytosol_0)
   Genes: kb|g.575.peg.293

4. D-Fructose-1,6-bisphosphate 1-phosphohydrolase (rxn00549_c0__c0), EC 3.1.3.11
   D-fructose-1,6-bisphosphate + H2O <-> D-fructose-6-phosphate + H+ + Phosphate  (cytosol_0)
   Genes: kb|g.575.peg.317

5. sulfopyruvate carboxy-lyase (rxn04026_c0__c0), EC 4.1.1.79
   3-Sulfopyruvate + H+ -> Sulfoacetaldehyde + CO2  (cytosol_0)
   Genes: (kb|g.575.peg.411) and (kb|g.575.peg.1689)

6. homo2citrate dehydratase (rxn10595_c0__c0), EC 4.2.1.114
   (R)-(homo)2citrate <-> H2O + cis-(homo)2aconitate  (cytosol_0)
   Genes: (kb|g.575.peg.1480) and (kb|g.575.peg.381)

7. cis-(homo)2aconitate hydrolase (rxn10468_c0__c0), EC 4.2.1.114
   H2O + cis-(homo)2aconitate <-> (-)threo-iso(homo)2citrate  (cytosol_0)
   Genes: (kb|g.575.peg.1480) and (kb|g.575.peg.381)

8. homo3citrate dehydratase (rxn10596_c0__c0), EC 4.2.1.114
   (R)-(homo)3citrate <-> cis-(homo)3aconitate + H2O  (cytosol_0)
   Genes: (kb|g.575.peg.1480) and (kb|g.575.peg.381)

9. cis-(homo)3aconitate hydrolase (rxn10469_c0__c0), EC 4.2.1.114
   cis-(homo)3aconitate + H2O <-> (-)threo-iso(homo)3citrate  (cytosol_0)
   Genes: (kb|g.575.peg.1480) and (kb|g.575.peg.381)

10. rxn11855 (rxn11855_c0__c0)
   2-Oxosuberate + H+ <-> 7-oxoheptanoic acid + CO2  (cytosol_0)
   Genes: unknown gene

11. 7-mercaptoheptanoylthreonine synthase (rxn10425_c0__c0)
   7-mercaptoheptanoic acid + ATP + L-Threonine <-> ADP + 7-mercaptoheptanoylthreonine + H+ + Phosphate  (cytosol_0)
   Genes: unknown gene

12. Coenzyme B synthase (rxn10475_c0__c0), EC 2.7.1.-
   ATP + 7-mercaptoheptanoylthreonine <-> ADP + HTP  (cytosol_0)
   Genes: unknown gene

13. 2-(Methylthio)ethanesulfonate:N-(7-thioheptanoyl)-3-O- (rxn03127_c0__c0), EC 2.8.4.1
   HTP + Methyl CoM <-> Methane + CoM-S-S-CoB  (cytosol_0)
   Genes: (kb|g.575.peg.1555) and (kb|g.575.peg.1556) and (kb|g.575.peg.1557) and (kb|g.575.peg.1558) and (kb|g.575.peg.1559)

14. Methanol: coenzyme M methyltransferase (rxn10568_c0__c0), EC 2.1.1.-, 2.1.1.90
   Methanol + CoM <-> H2O + Methyl CoM  (cytosol_0)
   Genes: unknown gene

15. 5-Methyl-5,6,7,8-tetrahydromethanopterin:2-mercaptoethanesulfonate (rxn03020_c0__c0), EC 2.1.1.86
   5-Methyl-H4MPT [cytosol_0] + 2 Na+ [cytosol_0] + CoM [cytosol_0] <-> 2 Na+ [extracellular space] + H4MPT [cytosol_0] + Methyl CoM [cytosol_0]
   Genes: (kb|g.575.peg.1560) and (kb|g.575.peg.1561) and (kb|g.575.peg.1562) and (kb|g.575.peg.1563) and (kb|g.575.peg.1564) and (kb|g.575.peg.1565) and (kb|g.575.peg.1566) and (kb|g.575.peg.1567)

16. Formylmethanofuran:5,6,7,8-tetrahydromethanopterin (rxn02431_c0__c0), EC 2.3.1.101
   Formylmethanofuran + H+ + H4MPT <-> 5-Formyl-H4MPT + Methanofuran  (cytosol_0)
   Genes: kb|g.575.peg.1609

17. 5,10-Methenyltetrahydromethanopterin 10-hydrolase (decyclizing) (rxn02480_c0__c0), EC 3.5.4.27
   5,10-Methenyltetrahydromethanopterin + H2O <-> 5-Formyl-H4MPT + H+  (cytosol_0)
   Genes: kb|g.575.peg.1191

18. Hydrogen:(acceptor) oxidoreductase (rxn06299_c0__c0), EC 1.12.98.1
   Coenzyme F420 + H2 <-> Reduced coenzyme F420  (cytosol_0)
   Genes: ((kb|g.575.peg.1382) and (kb|g.575.peg.1383) and (kb|g.575.peg.1384) and (kb|g.575.peg.1385)) or ((kb|g.575.peg.817) and (kb|g.575.peg.818) and (kb|g.575.peg.819) and (kb|g.575.peg.820))

19. 5,10-Methylenetetrahydromethanopterin:coenzyme-F420 oxidoreductase (rxn03085_c0__c0), EC 1.5.98.2, 1.5.99.11
   Reduced coenzyme F420 + 5,10-Methylenetetrahydromethanopterin <-> Coenzyme F420 + 5-Methyl-H4MPT  (cytosol_0)
   Genes: kb|g.575.peg.58

20. 5,10-Methylenetetrahydromethanopterin:coenzyme-F420 oxidoreductase (rxn03079_c0__c0), EC 1.12.98.2, 1.5.98.1, 1.5.99.9
   Coenzyme F420 + H+ + 5,10-Methylenetetrahydromethanopterin <-> 5,10-Methenyltetrahydromethanopterin + Reduced coenzyme F420  (cytosol_0)
   Genes: kb|g.575.peg.372

21. Hydrogen 5 10 methenyltetrahydromethanopterin oxidoreductase (rxn06696_c0__c0), EC 1.12.98.2
   5,10-Methenyltetrahydromethanopterin + H2 <-> H+ + 5,10-Methylenetetrahydromethanopterin  (cytosol_0)
   Genes: kb|g.575.peg.127

Genes: kb|g.575.peg.273, kb|g.575.peg.293, kb|g.575.peg.1560, kb|g.575.peg.1561, kb|g.575.peg.1562, kb|g.575.peg.1563, kb|g.575.peg.1564, kb|g.575.peg.1565, kb|g.575.peg.1566, kb|g.575.peg.1567, kb|g.575.peg.1382, kb|g.575.peg.1383, kb|g.575.peg.1384, kb|g.575.peg.1385, kb|g.575.peg.817, kb|g.575.peg.818, kb|g.575.peg.819, kb|g.575.peg.820, kb|g.575.peg.58, kb|g.575.peg.1555, kb|g.575.peg.1556, kb|g.575.peg.1557, kb|g.575.peg.1558, kb|g.575.peg.1559, kb|g.575.peg.317, kb|g.575.peg.1191, kb|g.575.peg.372, kb|g.575.peg.1609, kb|g.575.peg.411, kb|g.575.peg.1689, kb|g.575.peg.161, kb|g.575.peg.127, kb|g.575.peg.1480, kb|g.575.peg.381